TBE6-bin-01_model_KBase_model (celawson87/reverseEcology): Pentose phosphate pathway
Organism: an organism or community that the file does not name
7 reactions and 7 genes.
The model file names no subsystems; reactions are grouped by the subsystem or pathway that their identifiers have in BiGG, VMH, KEGG or MetaCyc, so a group may be only a fragment of its pathway.

1. 2 deoxy D ribose 5 phosphate acetaldehyde lyase D glyceraldehyde 3 phosphate forming, EC 4.1.2.4
   deoxyribose-5-phosphate <=> Acetaldehyde + Glyceraldehyde3-phosphate  (cytosol_0)
   Genes: TBE6-bin-01.genome.CDS.1400

2. sedoheptulose 7 phosphate D glyceraldehyde 3 phosphate glyceronetransferase, EC 2.2.1.2
   Glyceraldehyde3-phosphate + Sedoheptulose7-phosphate <=> D-fructose-6-phosphate + D-Erythrose4-phosphate  (cytosol_0)
   Genes: TBE6-bin-01.genome.CDS.2098

3. Sedoheptulose 7 phosphate D glyceraldehyde 3 phosphate glycolaldehyde transferase, EC 2.2.1.1
   Glyceraldehyde3-phosphate + Sedoheptulose7-phosphate <=> ribose-5-phosphate + D-Xylulose5-phosphate  (cytosol_0)
   Genes: TBE6-bin-01.genome.CDS.2097

4. D ribose 5 phosphate aldose ketose isomerase, EC 5.3.1.6
   ribose-5-phosphate <=> D-Ribulose5-phosphate  (cytosol_0)
   Genes: TBE6-bin-01.genome.CDS.2557

5. D-Ribulose-5-phosphate 3-epimerase, EC 5.1.3.1
   D-Ribulose5-phosphate <=> D-Xylulose5-phosphate  (cytosol_0)
   Genes: TBE6-bin-01.genome.CDS.2441

6. 6-Phospho-D-gluconate:NADP+ 2-oxidoreductase (decarboxylating), EC 1.1.1.351, 1.1.1.44
   NADP + 6-Phospho-D-gluconate => NADPH + CO2 + D-Ribulose5-phosphate  (cytosol_0)
   Genes: TBE6-bin-01.genome.CDS.1554

7. D-Glucono-1,5-lactone lactonohydrolase, EC 3.1.1.17
   H2O + Gluconolactone => H+ + GLCN  (cytosol_0)
   Genes: TBE6-bin-01.genome.CDS.1894